Cardiolipin Biosynthesis CL(10:0/13:0/i-14:0/19:0) (SMP0177284, PW178976)

Organism: Homo sapiens
Category: Metabolite Pathway / Metabolic

Reactions among these elements:
1. Dihydroxyacetone phosphate + NADH => Glycerol 3-phosphate + NAD; catalyst: Glycerol-3-phosphate dehydrogenase [NAD(+)], cytoplasmic (GPD1)
2. Decanoyl-CoA + Glycerol 3-phosphate => Coenzyme A + LysoPA(10:0/0:0); catalyst: Glycerol-3-phosphate acyltransferase (GPAM), glycerol-3-phosphate acyltransferase
3. LysoPA(10:0/0:0) + Tridecanoyl-CoA => Coenzyme A + PA(10:0/13:0); catalyst: 1-Acyl-sn-glycerol-3-phosphate acyltransferase epsilon

Proteins:
Glycerol-3-phosphate dehydrogenase [NAD(+)], cytoplasmic (GPD1, P21695); 1-Acyl-sn-glycerol-3-phosphate acyltransferase epsilon (AGPAT5, Q9NUQ2); Phosphatidate cytidylyltransferase 2 (CDS2, O95674); CDP-diacylglycerol--glycerol-3-phosphate 3-phosphatidyltransferase, mitochondrial (PGS1, Q32NB8); Phosphatidylglycerophosphatase and protein-tyrosine phosphatase 1 (PTPMT1, Q8WUK0); Cardiolipin synthase (CRLS1, Q9UJA2); Glycerol-3-phosphate acyltransferase

Genes in the diagram:
GPAM

Metabolites:
Coenzyme A; Cytidine monophosphate; Cytidine triphosphate; Decanoyl-CoA; Dihydroxyacetone phosphate; Glycerol 3-phosphate; Hydrogen Ion; LysoPA(10:0/0:0); NAD; NADH; PA(10:0/13:0); PG(16:0/16:0); Phosphate; Pyrophosphate; Tridecanoyl-CoA; Water

Summary:
Cardiolipin (CL) is an important component of the inner mitochondrial membrane where it constitutes about 20% of the total lipid composition. It is essential for the optimal function of numerous enzymes that are involved in mitochondrial energy metabolism (Wikipedia). Cardiolipin biosynthesis occurs mainly in the mitochondria, but there also exists an alternative synthesis route for CDP-diacylglycerol that takes place in the endoplasmic reticulum. This second route may supplement this pathway. All membrane-localized enzymes are coloured dark green in the image. First, dihydroxyacetone phosphate (or glycerone phosphate) from glycolysis is used by the cytosolic enzyme glycerol-3-phosphate dehydrogenase [NAD(+)] to synthesize sn-glycerol 3-phosphate. Second, the mitochondrial outer membrane enzyme glycerol-3-phosphate acyltransferase esterifies an acyl-group to the sn-1 position of sn-glycerol 3-phosphate to form 1-acyl-sn-glycerol 3-phosphate (lysophosphatidic acid or LPA). Third, the enzyme 1-acyl-sn-glycerol-3-phosphate acyltransferase converts LPA into phosphatidic acid (PA or 1,2-diacyl-sn-glycerol 3-phosphate) by esterifying an acyl-group to the sn-2 position of the glycerol backbone. PA is then transferred to the inner mitochondrial membrane to continue cardiolipin synthesis. Fourth, magnesium-dependent phosphatidate cytidylyltransferase catalyzes the conversion of PA into CDP-diacylglycerol. Fifth, CDP-diacylglycerol--glycerol-3-phosphate 3-phosphatidyltransferase synthesizes phosphatidylglycerophosphate (PGP). Sixth, phosphatidylglycerophosphatase and protein-tyrosine phosphatase dephosphorylates PGP to form phosphatidylglycerol (PG). Last, cardiolipin synthase catalyzes the synthesis of cardiolipin by transferring a phosphatidyl group from a second CDP-diacylglycerol to PG. It requires a divalent metal cation cofactor.

References:
PMID 16678169, PMID 21173190, PMID 22409430, PMID 18238778, PMID 16460752, PMID 24549054, PMID 7772607, PMID 14702039, PMID 17974005